A KEGG organism pathway
Organism: Solicola gregarius (Prokaryotes > Bacteria > Actinomycetota > Solicola) (part 1 of 3)
Projected from a reference pathway through KEGG orthologs, so not all of it need apply to this organism.

Reaction sequence 1:
1) Pyruvate <=> (S)-2-Acetolactate. (S)-2-Acetolactate + CO2 <=> 2 Pyruvate (R00226, EC 2.2.1.6). Catalysed by acetolactate synthase I/II/III large subunit: L0C25_01720, L0C25_02980; acetolactate synthase I/III small subunit: ilvN (L0C25_01715).
2) (S)-2-Acetolactate <=> 3-Hydroxy-3-methyl-2-oxobutanoic acid (R05071, EC 1.1.1.86). Catalysed by ketol-acid reductoisomerase: ilvC (L0C25_01710).
3) 3-Hydroxy-3-methyl-2-oxobutanoic acid <=> (R)-2,3-Dihydroxy-3-methylbutanoate. (R)-2,3-Dihydroxy-3-methylbutanoate + NADP+ <=> 3-Hydroxy-3-methyl-2-oxobutanoic acid + NADPH + H+ (R04440, EC 1.1.1.86). Catalysed by ketol-acid reductoisomerase: ilvC.
- Alternative to steps 2-3: (S)-2-Acetolactate => (R)-2,3-Dihydroxy-3-methylbutanoate. (R)-2,3-Dihydroxy-3-methylbutanoate + NADP+ <=> (S)-2-Acetolactate + NADPH + H+ (R04439, EC 1.1.1.86). Catalysed by ketol-acid reductoisomerase: ilvC.
4) (R)-2,3-Dihydroxy-3-methylbutanoate <=> 3-Methyl-2-oxobutanoic acid. (R)-2,3-Dihydroxy-3-methylbutanoate <=> 3-Methyl-2-oxobutanoic acid + H2O (R04441, EC 4.2.1.9). Catalysed by dihydroxy-acid dehydratase: ilvD (L0C25_01730).
5) 3-Methyl-2-oxobutanoic acid <=> L-Valine. L-Valine + 2-Oxoglutarate <=> 3-Methyl-2-oxobutanoic acid + L-Glutamate (R01214, EC 2.6.1.42). Catalysed by branched-chain amino acid aminotransferase: L0C25_01535, L0C25_01540, L0C25_06130, L0C25_19960.
6) New starting compound: 2-Oxobutanoate <=> (S)-2-Aceto-2-hydroxybutanoate. Pyruvate + 2-Oxobutanoate <=> (S)-2-Aceto-2-hydroxybutanoate + CO2 (R08648, EC 2.2.1.6). Catalysed by acetolactate synthase I/II/III large subunit: L0C25_01720, L0C25_02980; acetolactate synthase I/III small subunit: ilvN.
7) (S)-2-Aceto-2-hydroxybutanoate <=> (R)-3-Hydroxy-3-methyl-2-oxopentanoate (R05069, EC 1.1.1.86). Catalysed by ketol-acid reductoisomerase: ilvC.
8) (R)-3-Hydroxy-3-methyl-2-oxopentanoate <=> (R)-2,3-Dihydroxy-3-methylpentanoate. (R)-2,3-Dihydroxy-3-methylpentanoate + NADP+ <=> (R)-3-Hydroxy-3-methyl-2-oxopentanoate + NADPH + H+ (R05068, EC 1.1.1.86). Catalysed by ketol-acid reductoisomerase: ilvC.
9) (R)-2,3-Dihydroxy-3-methylpentanoate <=> (S)-3-Methyl-2-oxopentanoic acid. (R)-2,3-Dihydroxy-3-methylpentanoate <=> (S)-3-Methyl-2-oxopentanoic acid + H2O (R05070, EC 4.2.1.9). Catalysed by dihydroxy-acid dehydratase: ilvD.
10) (S)-3-Methyl-2-oxopentanoic acid <=> L-Isoleucine. L-Isoleucine + 2-Oxoglutarate <=> (S)-3-Methyl-2-oxopentanoic acid + L-Glutamate (R02199, EC 2.6.1.42). Catalysed by branched-chain amino acid aminotransferase: L0C25_01535, L0C25_01540, L0C25_06130, L0C25_19960.

Reaction sequence 2:
1) 5-Phospho-alpha-D-ribose 1-diphosphate <=> 1-(5-Phospho-D-ribosyl)-ATP. 1-(5-Phospho-D-ribosyl)-ATP + Diphosphate <=> ATP + 5-Phospho-alpha-D-ribose 1-diphosphate (R01071, EC 2.4.2.17). Catalysed by ATP phosphoribosyltransferase: hisG (L0C25_22390).
2) 1-(5-Phospho-D-ribosyl)-ATP <=> Phosphoribosyl-AMP. 1-(5-Phospho-D-ribosyl)-ATP + H2O <=> Phosphoribosyl-AMP + Diphosphate (R04035, EC 3.6.1.31). Catalysed by phosphoribosyl-ATP pyrophosphohydrolase: L0C25_22395.
3) Phosphoribosyl-AMP <=> 5-(5-Phospho-D-ribosylaminoformimino)-1-(5-phosphoribosyl)-imidazole-4-carboxamide. Phosphoribosyl-AMP + H2O <=> 5-(5-Phospho-D-ribosylaminoformimino)-1-(5-phosphoribosyl)-imidazole-4-carboxamide (R04037, EC 3.5.4.19). Catalysed by phosphoribosyl-AMP cyclohydrolase: hisI (L0C25_22915).
4) 5-(5-Phospho-D-ribosylaminoformimino)-1-(5-phosphoribosyl)-imidazole-4-carboxamide <=> N-(5'-Phospho-D-1'-ribulosylformimino)-5-amino-1-(5''-phospho-D-ribosyl)-4-imidazolecarboxamide (R04640, EC 5.3.1.16). Catalysed by phosphoribosyl isomerase A: priA (L0C25_22950).
5) N-(5'-Phospho-D-1'-ribulosylformimino)-5-amino-1-(5''-phospho-D-ribosyl)-4-imidazolecarboxamide <=> D-erythro-1-(Imidazol-4-yl)glycerol 3-phosphate. N-(5'-Phospho-D-1'-ribulosylformimino)-5-amino-1-(5''-phospho-D-ribosyl)-4-imidazolecarboxamide + L-Glutamine <=> D-erythro-1-(Imidazol-4-yl)glycerol 3-phosphate + 1-(5'-Phosphoribosyl)-5-amino-4-imidazolecarboxamide + L-Glutamate (R04558, EC 4.3.2.10). Catalysed by imidazole glycerol-phosphate synthase subunit HisF: hisF (L0C25_22930); imidazole glycerol-phosphate synthase subunit HisH: hisH (L0C25_22955).
6) D-erythro-1-(Imidazol-4-yl)glycerol 3-phosphate <=> 3-(Imidazol-4-yl)-2-oxopropyl phosphate. D-erythro-1-(Imidazol-4-yl)glycerol 3-phosphate <=> 3-(Imidazol-4-yl)-2-oxopropyl phosphate + H2O (R03457, EC 4.2.1.19). Catalysed by imidazoleglycerol-phosphate dehydratase: hisB (L0C25_22960).
7) 3-(Imidazol-4-yl)-2-oxopropyl phosphate <=> L-Histidinol phosphate. L-Histidinol phosphate + 2-Oxoglutarate <=> 3-(Imidazol-4-yl)-2-oxopropyl phosphate + L-Glutamate (R03243, EC 2.6.1.9). Catalysed by histidinol-phosphate aminotransferase: hisC (L0C25_08730), L0C25_22965.
8) L-Histidinol phosphate <=> L-Histidinol. L-Histidinol phosphate + H2O <=> L-Histidinol + Orthophosphate (R03013, EC 3.1.3.15). Catalysed by histidinol-phosphatase: L0C25_02935.
9) L-Histidinol <=> L-Histidinal. L-Histidinol + NAD+ <=> L-Histidinal + NADH + H+ (R03012, EC 1.1.1.23). Catalysed by histidinol dehydrogenase: hisD (L0C25_22970).
10) L-Histidinal <=> L-Histidine. L-Histidinal + H2O + NAD+ <=> L-Histidine + NADH + H+ (R01163, EC 1.1.1.23). Catalysed by histidinol dehydrogenase: hisD.

Reaction sequence 3:
1) L-Glutamyl-tRNA(Glu) <=> (S)-4-Amino-5-oxopentanoate. L-Glutamyl-tRNA(Glu) + NADPH + H+ <=> (S)-4-Amino-5-oxopentanoate + tRNA(Glu) + NADP+ (R04109, EC 1.2.1.70). Catalysed by glutamyl-tRNA reductase: L0C25_07645.
2) (S)-4-Amino-5-oxopentanoate <=> 5-Aminolevulinate. 5-Aminolevulinate <=> (S)-4-Amino-5-oxopentanoate (R02272, EC 5.4.3.8). Catalysed by glutamate-1-semialdehyde 2,1-aminomutase: hemL (L0C25_07590).
3) 5-Aminolevulinate <=> Porphobilinogen. 2 5-Aminolevulinate <=> Porphobilinogen + 2 H2O (R00036, EC 4.2.1.24). Catalysed by porphobilinogen synthase: hemB (L0C25_07630).
4) Porphobilinogen <=> Hydroxymethylbilane. 4 Porphobilinogen + H2O <=> Hydroxymethylbilane + 4 Ammonia (R00084, EC 2.5.1.61). Catalysed by hydroxymethylbilane synthase: hemC (L0C25_07640).
5) Hydroxymethylbilane <=> Uroporphyrinogen III. Hydroxymethylbilane <=> Uroporphyrinogen III + H2O (R03165, EC 4.2.1.75). Catalysed by uroporphyrinogen III methyltransferase / synthase: L0C25_07635.
6) Uroporphyrinogen III <=> Precorrin 2. 2 S-Adenosyl-L-methionine + Uroporphyrinogen III <=> 2 S-Adenosyl-L-homocysteine + Precorrin 2 (R03194, EC 2.1.1.107). Catalysed by uroporphyrin-III C-methyltransferase / precorrin-2 dehydrogenase / sirohydrochlorin ferrochelatase: cobA (L0C25_21045); uroporphyrinogen III methyltransferase / synthase: L0C25_07635.
7) Precorrin 2 <=> Sirohydrochlorin. Precorrin 2 + NAD+ <=> Sirohydrochlorin + NADH + H+ (R03947, EC 1.3.1.76). Catalysed by uroporphyrin-III C-methyltransferase / precorrin-2 dehydrogenase / sirohydrochlorin ferrochelatase: cobA.
8) Sirohydrochlorin <=> Siroheme. Siroheme + 2 H+ <=> Fe2+ + Sirohydrochlorin (R02864, EC 4.99.1.4). Catalysed by uroporphyrin-III C-methyltransferase / precorrin-2 dehydrogenase / sirohydrochlorin ferrochelatase: cobA.

Reaction sequence 4:
1) L-Aspartate <=> 4-Phospho-L-aspartate. ATP + L-Aspartate <=> ADP + 4-Phospho-L-aspartate (R00480, EC 2.7.2.4). Catalysed by aspartate kinase: L0C25_11840.
2) 4-Phospho-L-aspartate <=> L-Aspartate 4-semialdehyde. L-Aspartate 4-semialdehyde + Orthophosphate + NADP+ <=> 4-Phospho-L-aspartate + NADPH + H+ (R02291, EC 1.2.1.11). Catalysed by aspartate-semialdehyde dehydrogenase: L0C25_11845.
3) L-Aspartate 4-semialdehyde <=> L-Homoserine. L-Homoserine + NAD+ <=> L-Aspartate 4-semialdehyde + NADH + H+ (R01773, EC 1.1.1.3). Catalysed by homoserine dehydrogenase: L0C25_02670. Alternatively: L-Homoserine + NADP+ <=> L-Aspartate 4-semialdehyde + NADPH + H+ (R01775, EC 1.1.1.3). Catalysed by homoserine dehydrogenase: L0C25_02670.
4) L-Homoserine <=> O-Phospho-L-homoserine. ATP + L-Homoserine <=> ADP + O-Phospho-L-homoserine (R01771, EC 2.7.1.39). Catalysed by homoserine kinase: thrB (L0C25_02660).
5) O-Phospho-L-homoserine <=> L-Threonine. O-Phospho-L-homoserine + H2O <=> L-Threonine + Orthophosphate (R01466, EC 4.2.3.1). Catalysed by threonine synthase: L0C25_00820, thrC (L0C25_02665), thrC (L0C25_06870).

Reaction sequence 5:
1) Ammonia <=> L-Glutamine. ATP + L-Glutamate + Ammonia <=> ADP + Orthophosphate + L-Glutamine (R00253, EC 6.3.1.2). Catalysed by glutamine synthetase: L0C25_00310, L0C25_09670, L0C25_20675, glnA (L0C25_23600).
2) L-Glutamine <=> Carbamoyl phosphate. 2 ATP + L-Glutamine + HCO3- + H2O <=> 2 ADP + Orthophosphate + L-Glutamate + Carbamoyl phosphate (R00575, EC 6.3.5.5). Catalysed by carbamoyl-phosphate synthase large subunit: carB (L0C25_20310); carbamoyl-phosphate synthase small subunit: carA (L0C25_20305).
3) Carbamoyl phosphate <=> L-Citrulline. Carbamoyl phosphate + L-Ornithine <=> Orthophosphate + L-Citrulline (R01398, EC 2.1.3.3). Catalysed by ornithine carbamoyltransferase: L0C25_22265.
4) L-Citrulline <=> N-(L-Arginino)succinate. ATP + L-Citrulline + L-Aspartate <=> AMP + Diphosphate + N-(L-Arginino)succinate (R01954, EC 6.3.4.5). Catalysed by argininosuccinate synthase: argG (L0C25_09500).
5) N-(L-Arginino)succinate <=> L-Arginine. N-(L-Arginino)succinate <=> Fumarate + L-Arginine (R01086, EC 4.3.2.1). Catalysed by argininosuccinate lyase: L0C25_13940, argH (L0C25_22255).
6) L-Arginine <=> CO2 + Ammonia. L-Arginine + 2 H2O <=> L-Ornithine + CO2 + 2 Ammonia (R13308, EC 3.5.3.27). Catalysed by arginine dihydrolase: L0C25_08745.

Reaction sequence 6:
1) L-Valine <=> 3-Methyl-2-oxobutanoic acid. Reaction R01214 (L0C25_01535, L0C25_01540, L0C25_06130, L0C25_19960), as in step 5 of reaction sequence 1.
2) 3-Methyl-2-oxobutanoic acid <=> 2-Dehydropantoate. 5,10-Methylenetetrahydrofolate + 3-Methyl-2-oxobutanoic acid + H2O <=> Tetrahydrofolate + 2-Dehydropantoate (R01226, EC 2.1.2.11). Catalysed by 3-methyl-2-oxobutanoate hydroxymethyltransferase: panB (L0C25_00385).
3) 2-Dehydropantoate <=> (R)-Pantoate. (R)-Pantoate + NADP+ <=> 2-Dehydropantoate + NADPH + H+ (R02472, EC 1.1.1.169). Catalysed by 2-dehydropantoate 2-reductase: L0C25_06940.
4) New starting compound: L-Aspartate <=> beta-Alanine. L-Aspartate <=> beta-Alanine + CO2 (R00489, EC 4.1.1.11, 4.1.1.15). Catalysed by aspartate 1-decarboxylase: L0C25_07875; glutamate decarboxylase: L0C25_13360.
5) (R)-Pantoate + beta-Alanine <=> Pantothenate. ATP + (R)-Pantoate + beta-Alanine <=> AMP + Diphosphate + Pantothenate (R02473, EC 6.3.2.1). Catalysed by pantoate--beta-alanine ligase: panC (L0C25_07880).

Reaction sequence 7:
1) 3-Methyl-2-oxobutanoic acid + Acetyl-CoA <=> alpha-Isopropylmalate. alpha-Isopropylmalate + CoA <=> Acetyl-CoA + 3-Methyl-2-oxobutanoic acid + H2O (R01213, EC 2.3.3.13). Catalysed by 2-isopropylmalate synthase: leuA (L0C25_01240), cimA (L0C25_01525).
2) alpha-Isopropylmalate <=> (2R,3S)-3-Isopropylmalate. alpha-Isopropylmalate <=> 2-Isopropylmaleate + H2O (R03968, EC 4.2.1.33). Catalysed by 3-isopropylmalate/(R)-2-methylmalate dehydratase large subunit: leuC (L0C25_01110); 3-isopropylmalate/(R)-2-methylmalate dehydratase small subunit: leuD (L0C25_01105). Then: (2R,3S)-3-Isopropylmalate <=> 2-Isopropylmaleate + H2O (R04001, EC 4.2.1.33). Catalysed by 3-isopropylmalate/(R)-2-methylmalate dehydratase large subunit: leuC; 3-isopropylmalate/(R)-2-methylmalate dehydratase small subunit: leuD.
3) (2R,3S)-3-Isopropylmalate => 4-Methyl-2-oxopentanoate. (2R,3S)-3-Isopropylmalate + NAD+ <=> (2S)-2-Isopropyl-3-oxosuccinate + NADH + H+ (R04426, EC 1.1.1.85). Catalysed by 3-isopropylmalate dehydrogenase: L0C25_01545. Then: 4-Methyl-2-oxopentanoate + CO2 <=> (2S)-2-Isopropyl-3-oxosuccinate (R01652). Non-enzymatic.

Reaction sequence 8 (genes listed for only part of it):
1) L-Glutamate <=> L-Glutamyl-tRNA(Glu). tRNA(Glu) + L-Glutamate + ATP <=> L-Glutamyl-tRNA(Glu) + Diphosphate + AMP (R05578, EC 6.1.1.17). Catalysed by glutamyl-tRNA synthetase: gltX (L0C25_01185), gluQRS (L0C25_08030).
2) L-Glutamyl-tRNA(Glu) <=> (S)-4-Amino-5-oxopentanoate. Reaction R04109 (L0C25_07645), as in step 1 of reaction sequence 3.
3) (S)-4-Amino-5-oxopentanoate <=> 5-Aminolevulinate. Reaction R02272 (hemL), as in step 2 of reaction sequence 3.
4) 5-Aminolevulinate <=> Porphobilinogen. Reaction R00036 (hemB), as in step 3 of reaction sequence 3.
5) Porphobilinogen <=> Hydroxymethylbilane. Reaction R00084 (hemC), as in step 4 of reaction sequence 3.
6) Hydroxymethylbilane <=> Uroporphyrinogen III. Reaction R03165 (L0C25_07635), as in step 5 of reaction sequence 3.
7) Uroporphyrinogen III <=> Coproporphyrinogen III. Uroporphyrinogen III <=> Coproporphyrinogen III + 4 CO2 (R03197, EC 4.1.1.37). Catalysed by uroporphyrinogen decarboxylase: hemE (L0C25_19850).
8) Coproporphyrinogen III <=> Protoporphyrinogen IX. Reaction R03220 or R06895. No gene is listed for this step.
9) Protoporphyrinogen IX <=> Protoporphyrin. Protoporphyrinogen IX + 3 Oxygen <=> Protoporphyrin + 3 Hydrogen peroxide (R03222, EC 1.3.3.4). Catalysed by protoporphyrinogen/coproporphyrinogen III oxidase: hemG (L0C25_19855).
10) Protoporphyrin <=> Heme. Protoporphyrin + Fe2+ <=> Heme + 2 H+ (R00310, EC 4.98.1.1). Catalysed by protoporphyrin/coproporphyrin ferrochelatase: L0C25_22570.

Reaction sequence 9 (genes listed for only part of it):
1) GTP <=> 2,5-Diamino-6-(5-phospho-D-ribosylamino)pyrimidin-4(3H)-one. GTP + 4 H2O <=> Formate + 2,5-Diamino-6-(5-phospho-D-ribosylamino)pyrimidin-4(3H)-one + 2 Orthophosphate (R00425, EC 3.5.4.25). Catalysed by 3,4-dihydroxy 2-butanone 4-phosphate synthase / GTP cyclohydrolase II: L0C25_22405.
2) 2,5-Diamino-6-(5-phospho-D-ribosylamino)pyrimidin-4(3H)-one <=> 5-Amino-6-(5'-phosphoribosylamino)uracil. 2,5-Diamino-6-(5-phospho-D-ribosylamino)pyrimidin-4(3H)-one + H2O <=> 5-Amino-6-(5'-phosphoribosylamino)uracil + Ammonia (R03459, EC 3.5.4.26). Catalysed by diaminohydroxyphosphoribosylaminopyrimidine deaminase / 5-amino-6-(5-phosphoribosylamino)uracil reductase: ribD (L0C25_22420).
3) 5-Amino-6-(5'-phosphoribosylamino)uracil <=> 5-Amino-6-(5'-phospho-D-ribitylamino)uracil. 5-Amino-6-(5'-phospho-D-ribitylamino)uracil + NADP+ <=> 5-Amino-6-(5'-phosphoribosylamino)uracil + NADPH + H+ (R03458, EC 1.1.1.193). Catalysed by diaminohydroxyphosphoribosylaminopyrimidine deaminase / 5-amino-6-(5-phosphoribosylamino)uracil reductase: ribD.
4) 5-Amino-6-(5'-phospho-D-ribitylamino)uracil <=> 5-Amino-6-(1-D-ribitylamino)uracil. Reaction R07280. No gene is listed for this step.
5) New starting compound: D-Ribulose 5-phosphate <=> L-3,4-Dihydroxybutan-2-one 4-phosphate. D-Ribulose 5-phosphate <=> L-3,4-Dihydroxybutan-2-one 4-phosphate + Formate (R07281, EC 4.1.99.12). Catalysed by 3,4-dihydroxy 2-butanone 4-phosphate synthase / GTP cyclohydrolase II: L0C25_22405.
6) 5-Amino-6-(1-D-ribitylamino)uracil + L-3,4-Dihydroxybutan-2-one 4-phosphate <=> 6,7-Dimethyl-8-(D-ribityl)lumazine. 5-Amino-6-(1-D-ribitylamino)uracil + L-3,4-Dihydroxybutan-2-one 4-phosphate <=> 6,7-Dimethyl-8-(D-ribityl)lumazine + 2 H2O + Orthophosphate (R04457, EC 2.5.1.78). Catalysed by 6,7-dimethyl-8-ribityllumazine synthase: ribH (L0C25_22400).
7) 6,7-Dimethyl-8-(D-ribityl)lumazine <=> Riboflavin. 2 6,7-Dimethyl-8-(D-ribityl)lumazine <=> Riboflavin + 5-Amino-6-(1-D-ribitylamino)uracil (R00066, EC 2.5.1.9). Catalysed by riboflavin synthase: L0C25_22415.
8) Riboflavin <=> FMN. ATP + Riboflavin <=> ADP + FMN (R00549, EC 2.7.1.26). Catalysed by riboflavin kinase / FMN adenylyltransferase: L0C25_18420.
9) FMN <=> FAD. ATP + FMN <=> Diphosphate + FAD (R00161, EC 2.7.7.2). Catalysed by riboflavin kinase / FMN adenylyltransferase: L0C25_18420.

Reaction sequence 10 (genes listed for only part of it):
1) Chorismate <=> Isochorismate (R01717, EC 5.4.4.2). Catalysed by isochorismate synthase: L0C25_14085.
2) Isochorismate <=> 2-Succinyl-5-enolpyruvyl-6-hydroxy-3-cyclohexene-1-carboxylate. Isochorismate + 2-Oxoglutarate <=> 2-Succinyl-5-enolpyruvyl-6-hydroxy-3-cyclohexene-1-carboxylate + CO2 (R08165, EC 2.2.1.9). Catalysed by 2-succinyl-5-enolpyruvyl-6-hydroxy-3-cyclohexene-1-carboxylate synthase: menD (L0C25_14035).
3) 2-Succinyl-5-enolpyruvyl-6-hydroxy-3-cyclohexene-1-carboxylate <=> (1R,6R)-6-Hydroxy-2-succinylcyclohexa-2,4-diene-1-carboxylate. Reaction R08166. No gene is listed for this step.
4) (1R,6R)-6-Hydroxy-2-succinylcyclohexa-2,4-diene-1-carboxylate <=> 2-Succinylbenzoate. 2-Succinylbenzoate + H2O <=> (1R,6R)-6-Hydroxy-2-succinylcyclohexa-2,4-diene-1-carboxylate (R04031, EC 4.2.1.113). Catalysed by o-succinylbenzoate synthase: menC (L0C25_07405), L0C25_14010.
5) 2-Succinylbenzoate <=> 2-Succinylbenzoyl-CoA. ATP + 2-Succinylbenzoate + CoA <=> AMP + Diphosphate + 2-Succinylbenzoyl-CoA (R04030, EC 6.2.1.26). Catalysed by o-succinylbenzoate---CoA ligase: menE (L0C25_14000).
6) 2-Succinylbenzoyl-CoA <=> 1,4-Dihydroxy-2-naphthoyl-CoA. 2-Succinylbenzoyl-CoA <=> 1,4-Dihydroxy-2-naphthoyl-CoA + H2O (R07263, EC 4.1.3.36). Catalysed by naphthoate synthase: L0C25_11540.
7) 1,4-Dihydroxy-2-naphthoyl-CoA <=> 1,4-Dihydroxy-2-naphthoate. 1,4-Dihydroxy-2-naphthoyl-CoA + H2O <=> 1,4-Dihydroxy-2-naphthoate + CoA (R07262, EC 3.1.2.28). Catalysed by 1,4-dihydroxy-2-naphthoyl-CoA hydrolase: L0C25_09145.
8) 1,4-Dihydroxy-2-naphthoate + all-trans-Polyprenyl diphosphate <=> Demethylmenaquinol. all-trans-Polyprenyl diphosphate + 1,4-Dihydroxy-2-naphthoate <=> Demethylmenaquinol + Diphosphate + CO2 (R10757, EC 2.5.1.74). Catalysed by 1,4-dihydroxy-2-naphthoate polyprenyltransferase: L0C25_13995.
9) Demethylmenaquinol <=> Menaquinol. Demethylmenaquinol + S-Adenosyl-L-methionine <=> Menaquinol + S-Adenosyl-L-homocysteine (R09736, EC 2.1.1.163). Catalysed by demethylmenaquinone methyltransferase / 2-methoxy-6-polyprenyl-1,4-benzoquinol methylase: L0C25_14090.

Reaction sequence 11 (genes listed for only part of it):
1) L-Aspartate <=> 4-Phospho-L-aspartate. Reaction R00480 (L0C25_11840), as in step 1 of reaction sequence 4.
2) 4-Phospho-L-aspartate <=> L-Aspartate 4-semialdehyde. Reaction R02291 (L0C25_11845), as in step 2 of reaction sequence 4.
3) L-Aspartate 4-semialdehyde <=> (2S,4S)-4-Hydroxy-2,3,4,5-tetrahydrodipicolinate. L-Aspartate 4-semialdehyde + Pyruvate <=> (2S,4S)-4-Hydroxy-2,3,4,5-tetrahydrodipicolinate + H2O (R10147, EC 4.3.3.7). Catalysed by 4-hydroxy-tetrahydrodipicolinate synthase: dapA (L0C25_18600), L0C25_19250.
4) (2S,4S)-4-Hydroxy-2,3,4,5-tetrahydrodipicolinate <=> 2,3,4,5-Tetrahydrodipicolinate. 2,3,4,5-Tetrahydrodipicolinate + NAD+ + H2O <=> (2S,4S)-4-Hydroxy-2,3,4,5-tetrahydrodipicolinate + NADH + H+ (R04198, EC 1.17.1.8). Catalysed by 4-hydroxy-tetrahydrodipicolinate reductase: L0C25_07160, dapB (L0C25_18490). Alternatively: 2,3,4,5-Tetrahydrodipicolinate + NADP+ + H2O <=> (2S,4S)-4-Hydroxy-2,3,4,5-tetrahydrodipicolinate + NADPH + H+ (R04199, EC 1.17.1.8). Catalysed by 4-hydroxy-tetrahydrodipicolinate reductase: L0C25_07160, dapB.
5) 2,3,4,5-Tetrahydrodipicolinate <=> LL-2,6-Diaminoheptanedioate. Reaction R07613. No gene is listed for this step.
6) LL-2,6-Diaminoheptanedioate <=> meso-2,6-Diaminoheptanedioate (R02735, EC 5.1.1.7). Catalysed by diaminopimelate epimerase: dapF (L0C25_18895).
7) meso-2,6-Diaminoheptanedioate <=> L-Lysine. meso-2,6-Diaminoheptanedioate <=> L-Lysine + CO2 (R00451, EC 4.1.1.20). Catalysed by diaminopimelate decarboxylase: lysA (L0C25_02675).

Reaction sequence 12 (genes listed for only part of it):
1) D-Glyceraldehyde 3-phosphate + Pyruvate <=> 1-Deoxy-D-xylulose 5-phosphate. Pyruvate + D-Glyceraldehyde 3-phosphate <=> 1-Deoxy-D-xylulose 5-phosphate + CO2 (R05636, EC 2.2.1.7). Catalysed by 1-deoxy-D-xylulose-5-phosphate synthase: dxs (L0C25_20430).
2) 1-Deoxy-D-xylulose 5-phosphate <=> 2-C-Methyl-D-erythritol 4-phosphate. 2-C-Methyl-D-erythritol 4-phosphate + NADP+ <=> 1-Deoxy-D-xylulose 5-phosphate + NADPH + H+ (R05688, EC 1.1.1.267). Catalysed by 1-deoxy-D-xylulose-5-phosphate reductoisomerase: dxr (L0C25_18260).
3) 2-C-Methyl-D-erythritol 4-phosphate <=> 4-(Cytidine 5'-diphospho)-2-C-methyl-D-erythritol. Reaction R05633. No gene is listed for this step.
4) 4-(Cytidine 5'-diphospho)-2-C-methyl-D-erythritol <=> 2-Phospho-4-(cytidine 5'-diphospho)-2-C-methyl-D-erythritol. 4-(Cytidine 5'-diphospho)-2-C-methyl-D-erythritol + ATP <=> 2-Phospho-4-(cytidine 5'-diphospho)-2-C-methyl-D-erythritol + ADP (R05634, EC 2.7.1.148). Catalysed by 4-diphosphocytidyl-2-C-methyl-D-erythritol kinase: L0C25_05800.
5) 2-Phospho-4-(cytidine 5'-diphospho)-2-C-methyl-D-erythritol <=> 2-C-Methyl-D-erythritol 2,4-cyclodiphosphate. 2-Phospho-4-(cytidine 5'-diphospho)-2-C-methyl-D-erythritol <=> 2-C-Methyl-D-erythritol 2,4-cyclodiphosphate + CMP (R05637, EC 4.6.1.12). Catalysed by 2-C-methyl-D-erythritol 2,4-cyclodiphosphate synthase: ispF (L0C25_07190).
6) 2-C-Methyl-D-erythritol 2,4-cyclodiphosphate <=> 1-Hydroxy-2-methyl-2-butenyl 4-diphosphate. 2-C-Methyl-D-erythritol 2,4-cyclodiphosphate + 2 Reduced ferredoxin <=> 1-Hydroxy-2-methyl-2-butenyl 4-diphosphate + H2O + 2 Oxidized ferredoxin (R08689, EC 1.17.7.1). Catalysed by (E)-4-hydroxy-3-methylbut-2-enyl-diphosphate synthase: ispG (L0C25_18270). Alternatively: 1-Hydroxy-2-methyl-2-butenyl 4-diphosphate + H2O + Oxidized flavodoxin <=> 2-C-Methyl-D-erythritol 2,4-cyclodiphosphate + Reduced flavodoxin (R10859, EC 1.17.7.3). Catalysed by (E)-4-hydroxy-3-methylbut-2-enyl-diphosphate synthase: ispG.
7) 1-Hydroxy-2-methyl-2-butenyl 4-diphosphate <=> Isopentenyl diphosphate. 1-Hydroxy-2-methyl-2-butenyl 4-diphosphate + 2 Reduced ferredoxin + 2 H+ <=> Isopentenyl diphosphate + 2 Oxidized ferredoxin + H2O (R05884, EC 1.17.7.4). Catalysed by 4-hydroxy-3-methylbut-2-en-1-yl diphosphate reductase: L0C25_03955.
8) Isopentenyl diphosphate <=> Dimethylallyl diphosphate. Reaction R01123. No gene is listed for this step.

Reaction sequence 13 (genes listed for only part of it):
1) Phosphoenolpyruvate + D-Erythrose 4-phosphate <=> 2-Dehydro-3-deoxy-D-arabino-heptonate 7-phosphate. Phosphoenolpyruvate + D-Erythrose 4-phosphate + H2O <=> 2-Dehydro-3-deoxy-D-arabino-heptonate 7-phosphate + Orthophosphate (R01826, EC 2.5.1.54). Catalysed by 3-deoxy-7-phosphoheptulonate synthase: L0C25_23210.
2) 2-Dehydro-3-deoxy-D-arabino-heptonate 7-phosphate <=> 3-Dehydroquinate. 2-Dehydro-3-deoxy-D-arabino-heptonate 7-phosphate <=> 3-Dehydroquinate + Orthophosphate (R03083, EC 4.2.3.4). Catalysed by 3-dehydroquinate synthase: aroB (L0C25_20245).
3) 3-Dehydroquinate <=> 3-Dehydroshikimate. 3-Dehydroquinate <=> 3-Dehydroshikimate + H2O (R03084, EC 4.2.1.10). Catalysed by 3-dehydroquinate dehydratase II: aroQ (L0C25_11315).
4) 3-Dehydroshikimate <=> Shikimate. Reaction R02413. No gene is listed for this step.
5) Shikimate <=> Shikimate 3-phosphate. ATP + Shikimate <=> ADP + Shikimate 3-phosphate (R02412, EC 2.7.1.71). Catalysed by shikimate kinase: L0C25_20240.
6) Shikimate 3-phosphate <=> 5-O-(1-Carboxyvinyl)-3-phosphoshikimate. Phosphoenolpyruvate + Shikimate 3-phosphate <=> Orthophosphate + 5-O-(1-Carboxyvinyl)-3-phosphoshikimate (R03460, EC 2.5.1.19). Catalysed by 3-phosphoshikimate 1-carboxyvinyltransferase: aroA (L0C25_02920).
7) 5-O-(1-Carboxyvinyl)-3-phosphoshikimate <=> Chorismate. 5-O-(1-Carboxyvinyl)-3-phosphoshikimate <=> Chorismate + Orthophosphate (R01714, EC 4.2.3.5). Catalysed by chorismate synthase: aroC (L0C25_20235).

Reaction sequence 14 (genes listed for only part of it):
1) D-Ribulose 1,5-bisphosphate <=> 2-Phosphoglycolate + 3-Phospho-D-glycerate. Reaction R03140. No gene is listed for this step.
2) 2-Phosphoglycolate <=> Glycolate. Reaction R01334. No gene is listed for this step.
3) Glycolate + Oxygen <=> Glyoxylate + Hydrogen peroxide (R00475, EC 1.1.3.15). Catalysed by glycolate dehydrogenase FAD-linked subunit: L0C25_16410.
4) Hydrogen peroxide <=> Oxygen. 2 Hydrogen peroxide <=> Oxygen + 2 H2O (R00009, EC 1.11.1.6). Catalysed by catalase: L0C25_04945.
5) From the product of step 3: Glyoxylate + L-Glutamate <=> 2-Oxoglutarate + Glycine. Glycine + 2-Oxoglutarate <=> Glyoxylate + L-Glutamate (R00372, EC 2.6.1.44, 2.6.1.-). Catalysed by alanine-glyoxylate transaminase / serine-glyoxylate transaminase / serine-pyruvate transaminase: L0C25_01655; 2-aminoadipate transaminase: L0C25_14690.
- Alternative to step 5: Glyoxylate => Glycine. L-Alanine + Glyoxylate <=> Pyruvate + Glycine (R00369, EC 2.6.1.44, 2.6.1.-). Catalysed by alanine-glyoxylate transaminase / serine-glyoxylate transaminase / serine-pyruvate transaminase: L0C25_01655; 2-aminoadipate transaminase: L0C25_14690.
6) Glycine <=> L-Serine. 5,10-Methylenetetrahydrofolate + Glycine + H2O <=> Tetrahydrofolate + L-Serine (R00945, EC 2.1.2.1). Catalysed by glycine hydroxymethyltransferase: L0C25_10135.

Name of this pathway: Biosynthesis of secondary metabolites - Solicola gregarius
KEGG pathway sgrg01110
Class: Pathway map
